553201.3 (emmamglass/ProbioticsAndWomensHealth): Fatty acid biosynthesis
Organism: Rothia mucilaginosa ATCC 25296
25 reactions and 10 genes.
The model file names no subsystems; reactions are grouped by the subsystem or pathway that their identifiers have in BiGG, VMH, KEGG or MetaCyc, so a group may be only a fragment of its pathway.
The model names genes by KEGG entries, such as rmu:RMDY18_15480. These are probably homologs, not this organism's own genes.

1. ACCOACr, EC 6.4.1.2
   ATP + Acetyl-CoA + H2CO3 → Malonyl-CoA + ADP + Phosphate + H+  (cytosol)
   Genes: rmu:RMDY18_15480

2. FabD, EC 2.3.1.39, 2.3.1.85, 2.3.1.86
   H+ + Malonyl-CoA + ACP ⇌ Malonyl-acyl-carrierprotein- + CoA  (cytosol)
   Genes: rmu:RMDY18_11750

3. 3-oxo-hexanoyl-[acyl-carrier protein] synthase, EC 2.3.1.179, 2.3.1.180, 2.3.1.41
   Butyryl-ACP + Malonyl-acyl-carrierprotein- ⇌ CO2 + 3-Oxohexanoyl-[acp] + ACP  (cytosol)
   Genes: rmu:RMDY18_11700

4. 3-Hydroxyhexanoyl-[Acyl-Carrier Protein] Reductase, EC 1.1.1.100, 2.3.1.85, 2.3.1.86
   D-3-Hydroxyhexanoyl-[acp] + NADP ⇌ 3-Oxohexanoyl-[acp] + NADPH  (cytosol)
   Genes: rmu:RMDY18_10740 or rmu:RMDY18_10770

5. 3-oxoacyl-[acyl-carrier-protein] synthase, EC 2.3.1.179, 2.3.1.180, 2.3.1.41
   Myristoyl-ACP + Malonyl-acyl-carrierprotein- ⇌ CO2 + 3-oxohexadecanoyl-acp + ACP  (cytosol)
   Genes: rmu:RMDY18_11700

6. (3R)-3-Hydroxypalmitoyl-[acyl-carrier-protein]:NADP+ oxidoreductase, EC 1.1.1.100, 2.3.1.85, 2.3.1.86
   R-3-hydroxypalmitoyl-acyl-carrierprotein- + NADP + 2 H+ ⇌ 3-oxohexadecanoyl-acp + NADPH  (cytosol)
   Genes: rmu:RMDY18_10740 or rmu:RMDY18_10770

7. 3-oxo-decanoyl-[acyl-carrier protein] synthase, EC 2.3.1.179, 2.3.1.180, 2.3.1.41
   Octanoyl-ACP + Malonyl-acyl-carrierprotein- ⇌ CO2 + 3-oxodecanoyl-acp + ACP  (cytosol)
   Genes: rmu:RMDY18_11700

8. (3R)-3-Hydroxydecanoyl-[acyl-carrier-protein]:NADP+ oxidoreductase, EC 1.1.1.100, 2.3.1.85, 2.3.1.86
   (R)-3-Hydroxydecanoyl-[acyl-carrier protein] + NADP ⇌ 3-oxodecanoyl-acp + NADPH + H+  (cytosol)
   Genes: rmu:RMDY18_10740 or rmu:RMDY18_10770

9. Beta-Ketoacyl-Acp Synthetase, EC 2.3.1.179, 2.3.1.180, 2.3.1.41
   Dodecanoyl-ACP + Malonyl-acyl-carrierprotein- ⇌ CO2 + 3-oxotetradecanoyl-acp + ACP  (cytosol)
   Genes: rmu:RMDY18_11700

10. 3-Oxo-Meristoyl-[Acyl-Carrier Protein] Reductase, EC 1.1.1.100, 2.3.1.85, 2.3.1.86
   HMA + NADP ⇌ 3-oxotetradecanoyl-acp + NADPH  (cytosol)
   Genes: rmu:RMDY18_10740 or rmu:RMDY18_10770

11. 3-oxo-octanoyl-[acyl-carrier protein] synthase, EC 2.3.1.179, 2.3.1.180, 2.3.1.41
   Hexanoyl-ACP + H+ + Malonyl-acyl-carrierprotein- ⇌ CO2 + 3-oxooctanoyl-acp + ACP  (cytosol)
   Genes: rmu:RMDY18_11700

12. (3R)-3-Hydroxyoctanoyl-[acyl-carrier-protein]:NADP+ oxidoreductase, EC 1.1.1.100, 2.3.1.85, 2.3.1.86
   (R)-3-Hydroxyoctanoyl-[acyl-carrier protein] + NADP ⇌ 3-oxooctanoyl-acp + NADPH + H+  (cytosol)
   Genes: rmu:RMDY18_10740 or rmu:RMDY18_10770

13. Acetoacetyl-[Acyl-Carrier Protein] Synthase, EC 2.3.1.179, 2.3.1.180, 2.3.1.41
   Acetyl-ACP + Malonyl-acyl-carrierprotein- ⇌ CO2 + Acetoacetyl-ACP + ACP  (cytosol)
   Genes: rmu:RMDY18_11700

14. (3R)-3-Hydroxybutanoyl-[acyl-carrier protein]:NADP+ oxidoreductase, EC 1.1.1.100, 2.3.1.85, 2.3.1.86
   (R)-3-Hydroxybutanoyl-[acyl-carrier protein] + NADP ⇌ Acetoacetyl-ACP + NADPH  (cytosol)
   Genes: rmu:RMDY18_10740 or rmu:RMDY18_10770

15. 3-oxo-dodecanoyl-[acyl-carrier protein] synthase, EC 2.3.1.179, 2.3.1.180, 2.3.1.41
   Decanoyl-ACP + Malonyl-acyl-carrierprotein- ⇌ CO2 + 3-oxododecanoyl-acp + ACP  (cytosol)
   Genes: rmu:RMDY18_11700

16. 3-Oxo-Dodecanoyl-[Acyl-Carrier Protein] Reductase, EC 1.1.1.100, 2.3.1.85, 2.3.1.86
   D-3-Hydroxydodecanoyl-[acp] + NADP ⇌ 3-oxododecanoyl-acp + NADPH  (cytosol)
   Genes: rmu:RMDY18_10740 or rmu:RMDY18_10770

17. 3-Oxoacyl-[Acyl-Carrier-Protein] Synthase Homolog, EC 2.3.1.-, 2.3.1.179, 2.3.1.41
   hexadecanoyl-acp + H+ + Malonyl-acyl-carrierprotein- ⇌ 3-Oxostearoyl-[acp] + CO2 + ACP  (cytosol)
   Genes: rmu:RMDY18_11700

18. Acyl-Coenzyme A Ligase, EC 6.2.1.3
   Palmitate + ATP + CoA → Palmitoyl-CoA + PPi + AMP + H+  (cytosol)
   Genes: apre:CNX65_33195 or rmu:RMDY18_13720 or rmu:RMDY18_14180 or rmu:RMDY18_02240

19. Fatty-Acid Synthase, EC 2.3.1.85, 2.3.1.86, 4.2.1.58
   (R)-3-Hydroxyoctanoyl-[acyl-carrier protein] ⇌ (2E)-Octenoyl-[acp] + H2O  (cytosol)
   Genes: ote:Oter_4016

20. Fatty-Acid Synthase, EC 2.3.1.85, 2.3.1.86, 4.2.1.58
   D-3-Hydroxyhexanoyl-[acp] ⇌ (2E)-Hexenoyl-[acp] + H2O  (cytosol)
   Genes: ote:Oter_4016

21. Fatty-Acid Synthase, EC 2.3.1.85, 2.3.1.86, 4.2.1.58
   (R)-3-Hydroxydecanoyl-[acyl-carrier protein] ⇌ (2E)-Decenoyl-[acp] + H2O + H+  (cytosol)
   Genes: ote:Oter_4016

22. Crotonoyl-[Acyl-Carrier-Protein] Hydratase, EC 4.2.1.58
   (R)-3-Hydroxybutanoyl-[acyl-carrier protein] ⇌ But-2-enoyl-[acyl-carrier protein] + H2O  (cytosol)
   Genes: ote:Oter_4016

23. Fatty-Acid Synthase, EC 2.3.1.85, 2.3.1.86, 4.2.1.58
   D-3-Hydroxydodecanoyl-[acp] ⇌ (2E)-Dodecenoyl-[acp] + H2O  (cytosol)
   Genes: ote:Oter_4016

24. Fatty-Acid Synthase, EC 2.3.1.85, 2.3.1.86, 4.2.1.59
   HMA ⇌ (2E)-Tetradecenoyl-[acp] + H2O  (cytosol)
   Genes: ote:Oter_4016

25. Fatty-Acid Synthase, EC 2.3.1.85, 2.3.1.86, 4.2.1.61
   2 H+ + R-3-hydroxypalmitoyl-acyl-carrierprotein- ⇌ (2E)-Hexadecenoyl-[acp] + H2O  (cytosol)
   Genes: ote:Oter_4016